Glyoxylate and dicarboxylate metabolism in Campylobacter ureolyticus RIGS 9880
Subsystem of KBase model GCF_001190755.1, a genome-scale metabolic model of Campylobacter ureolyticus RIGS 9880. It holds 5 reactions and 6 genes.
The model file names no subsystems; reactions are grouped by the subsystem or pathway that their identifiers have in BiGG, VMH, KEGG or MetaCyc, so a group may be only a fragment of its pathway.

- Tartrate → H2O + Oxaloacetate in the cytosol. (R,R)-tartrate hydro-lyase (oxaloacetate-forming) (EC 4.2.1.32), encoded by CUREO_RS02415 or CUREO_RS02410.
- H2O + NAD + Glyoxalate ⇌ NADH + 2 H+ + Oxalate in the cytosol. aldehyde dehydrogenase (glyoxylate, NAD), encoded by CUREO_RS01275.
- 2 H2O2 → 2 H2O + O2 in the cytosol. hydrogen-peroxide:hydrogen-peroxide oxidoreductase (EC 1.11.1.21, 1.11.1.6), encoded by CUREO_RS00485.
- H2O + 10-Formyltetrahydrofolate → Formate + H+ + Tetrahydrofolate in the cytosol. 10-Formyltetrahydrofolate amidohydrolase (EC 3.5.1.10), encoded by CUREO_RS05140.
- NAD + Formate → NADH + CO2 in the cytosol. Formate:NAD+ oxidoreductase (EC 1.17.1.9, 1.2.1.2), encoded by CUREO_RS02380.